Pentose phosphate pathway in an organism or community that the file does not name
Subsystem of SRR9275343.asm1 (Gibbons-Lab/2021_microbiome_course_data), a genome-scale metabolic model of an organism or community that the file does not name. It holds 14 reactions and 13 genes.
The model file names no subsystems; reactions are grouped by the subsystem or pathway that their identifiers have in BiGG, VMH, KEGG or MetaCyc, so a group may be only a fragment of its pathway.

reaction | equation | compartment | EC | gene rule | PMID
FBA3: Sedoheptulose 1,7-bisphosphate D-glyceraldehyde-3-phosphate-lyase | Sedoheptulose 1,7-bisphosphate <=> Dihydroxyacetone phosphate + D-Erythrose 4-phosphate | cytosol | 4.1.2.13 | k79_5_126 | -
TALA: Transaldolase | Glyceraldehyde 3-phosphate + Sedoheptulose 7-phosphate <=> D-Erythrose 4-phosphate + D-Fructose 6-phosphate | cytosol | 2.2.1.2 | k79_28_2 | -
TKT2: Transketolase | D-Erythrose 4-phosphate + D-Xylulose 5-phosphate <=> D-Fructose 6-phosphate + Glyceraldehyde 3-phosphate | cytosol | 2.2.1.1 | k79_28_3 | -
TKT1: Transketolase | Alpha-D-Ribose 5-phosphate + D-Xylulose 5-phosphate <=> Glyceraldehyde 3-phosphate + Sedoheptulose 7-phosphate | cytosol | 2.2.1.1 | k79_28_3 | -
G6PDH2r: Glucose 6-phosphate dehydrogenase | D-Glucose 6-phosphate + NADP+ <=> 6-phospho-D-glucono-1,5-lactone + H+ + NADPH | cytosol | 1.1.1.363, 1.1.1.49 | k79_61_188 | -
PGL: 6-phosphogluconolactonase | 6-phospho-D-glucono-1,5-lactone + H2O => 6-Phospho-D-gluconate + H+ | cytosol | 3.1.1.31 | k79_61_188 or k79_61_190 | -
EDD: 6-phosphogluconate dehydratase | 6-Phospho-D-gluconate => 2-Dehydro-3-deoxy-D-gluconate 6-phosphate + H2O | cytosol | 4.2.1.12 | k79_61_294 or k79_65_26 | -
EDA: 2-dehydro-3-deoxy-phosphogluconate aldolase | 2-Dehydro-3-deoxy-D-gluconate 6-phosphate => Glyceraldehyde 3-phosphate + Pyruvate | cytosol | 4.1.2.14, 4.1.2.55 | - | -
GND: Phosphogluconate dehydrogenase | 6-Phospho-D-gluconate + NADP+ => CO2 + NADPH + D-Ribulose 5-phosphate | cytosol | 1.1.1.351, 1.1.1.44 | k79_61_191 or k79_63_197 | -
RPE: Ribulose 5-phosphate 3-epimerase | D-Ribulose 5-phosphate <=> D-Xylulose 5-phosphate | cytosol | 5.1.3.1 | k79_61_21 | -
PKETX: Phosphoketolase (xylulose-5-phosphate utilizing) | Phosphate + D-Xylulose 5-phosphate => Acetyl phosphate + Glyceraldehyde 3-phosphate + H2O | cytosol | - | k79_61_130 | -
RPI: Ribose-5-phosphate isomerase | Alpha-D-Ribose 5-phosphate <=> D-Ribulose 5-phosphate | cytosol | 5.3.1.6 | k79_63_30 | -
G6PI: Glucose 6 phosphate isomerase | D-Glucose 6-phosphate <=> Beta D glucose 6 phosphate | cytosol | 5.1.3.15, 5.3.1.9 | k79_63_158 | -
G6PBDH: Beta-D-Glucose-6-phosphate NADP+ 1-oxoreductase | Beta D glucose 6 phosphate + NADP+ => 6-phospho-D-glucono-1,5-lactone + H+ + NADPH | cytosol | 1.1.1.363, 1.1.1.49 | k79_61_188 | -

Genes: k79_61_294, k79_65_26, k79_5_126, k79_61_188, k79_63_158, k79_61_191, k79_63_197, k79_61_190, k79_61_130, k79_61_21, k79_63_30, k79_28_2, k79_28_3